One subsystem of acetateanerobicNO3 (SBRG/MetPath), a genome-scale metabolic model of Escherichia coli str. K-12 substr. MG1655: 14 reactions and 15 genes.

reaction | equation | compartment | EC | gene rule | PMID
D-serine dehydrogenase | NADP+ + D-Serine ⇌ 2-Aminomalonate semialdehyde + H+ + NADPH | cytosol | - | ydfG [b1539] | -
L-serine dehydrogenase | NADP+ + L-Serine ⇌ 2-Aminomalonate semialdehyde + H+ + NADPH | cytosol | 1.1.1.276 | ydfG [b1539] | -
Glycerate kinase | ATP + (R)-Glycerate → D-Glycerate 2-phosphate + ADP + H+ | cytosol | 2.7.1.165, 2.7.1.31 | garK [b3124] | -
N-methyltryptophan oxidase | N-Methyltryptophan + H2O + O2 → Formaldehyde + Hydrogen peroxide + L-Tryptophan | cytosol | 1.5.3.2 | solA [b1059] | -
Phosphoglycerate dehydrogenase | 3-Phospho-D-glycerate + NAD+ → 3-Phosphohydroxypyruvate + H+ + NADH | cytosol | 1.1.1.95 | serA [b2913] | -
Phosphoserine transaminase | 3-Phosphohydroxypyruvate + L-Glutamate → 2-Oxoglutarate + O-Phospho-L-serine | cytosol | 2.6.1.52 | serC [b0907] | -
Phosphoserine phosphatase (L-serine) | H2O + O-Phospho-L-serine → Phosphate + L-Serine | cytosol | 3.1.3.3 | serB [b4388] | -
Glycine hydroxymethyltransferase, reversible | L-Serine + 5,6,7,8-Tetrahydrofolate ⇌ Glycine + H2O + 5,10-Methylenetetrahydrofolate | cytosol | 2.1.2.1 | glyA [b2551] | -
Glycine C-acetyltransferase | Acetyl-CoA + Glycine ⇌ L-2-Amino-3-oxobutanoate + CoA | cytosol | 2.3.1.29, 2.3.1.37 | kbl [b3617] | -
L-serine deaminase | L-Serine → Ammonium + Pyruvate | cytosol | 4.3.1.15, 4.3.1.17, 4.3.1.19 | tdcG [b4471] or sdaA [b1814] or sdaB [b2797] or tnaA [b3708] | -
Phospho-L-serine phosphatase (periplasmic) | H2O + O-Phospho-L-serine → Phosphate + L-Serine | periplasm | 3.1.3.3 | aphA [b4055] | -
Sarcosine oxidase | H2O + O2 + Sarcosine → Formaldehyde + Glycine + Hydrogen peroxide | cytosol | 1.5.3.1 | solA [b1059] | -
D-serine deaminase | D-Serine → Ammonium + Pyruvate | cytosol | 4.3.1.18 | dsdA [b2366] | -
L-threonine dehydrogenase | NAD+ + L-Threonine → L-2-Amino-3-oxobutanoate + H+ + NADH | cytosol | 1.1.1.103 | tdh [b3616] | -

Genes: ydfG, glyA, kbl, garK, solA, serA, serC, serB, aphA, dsdA, tdcG, sdaA, sdaB, tnaA, tdh

Subsystem: Glycine and Serine Metabolism